Organism: Homo sapiens
Category: Metabolite Pathway / Metabolic

Summary
A triglyceride (TG, triacylglycerol, TAG, or triacylglyceride) is an ester derived from glycerol and three fatty acids. Triglycerides are the main constituents of body fat in humans and other animals, as well as vegetable fat. They are also present in the blood to enable the bidirectional transference of adipose fat and blood glucose from the liver, and are a major component of human skin oils. (Wikipedia) De novo biosynthesis of triglycerides is also known as the phosphatidic acid pathway, and it is mainly associated with the liver and adipose tissue. All membrane-localized enzymes are coloured dark green in the image. First, dihydroxyacetone phosphate (or glycerone phosphate) from glycolysis is used by the cytosolic enzyme glycerol-3-phosphate dehydrogenase [NAD(+)] to synthesize sn-glycerol 3-phosphate. Second, the mitochondrial outer membrane enzyme glycerol-3-phosphate acyltransferase esterifies an acyl-group to the sn-1 position of sn-glycerol 3-phosphate to form 1-acyl-sn-glycerol 3-phosphate (lysophosphatidic acid or LPA). The next three steps are localized to the endoplasmic reticulum membrane. The enzyme 1-acyl-sn-glycerol-3-phosphate acyltransferase converts LPA into phosphatidic acid (1,2-diacyl-sn-glycerol 3-phosphate) by esterifying an acyl-group to the sn-2 position of the glycerol backbone. Next, magnesium-dependent phosphatidate phosphatase catalyzes the conversion of phosphatidic acid into diacylglycerol. Last, the enzyme diacylglycerol O-acyltransferase synthesizes triacylglycerol from diacylglycerol and a fatty acyl-CoA.

Proteins
Glycerol-3-phosphate acyltransferase 1, mitochondrial (GPAM, Q9HCL2); Glycerol-3-phosphate dehydrogenase [NAD(+)], cytoplasmic (GPD1, P21695); 1-acyl-sn-glycerol-3-phosphate acyltransferase alpha (AGPAT1, Q99943); Diacylglycerol O-acyltransferase 1 (DGAT1, O75907); Phosphatidate phosphatase LPIN1 (LPIN1, Q14693)

Metabolites
Anteisotridecanoyl-CoA; Coenzyme A; DG(8:0/a-13:0/0:0); Dihydroxyacetone phosphate; Glycerol 3-phosphate; Hydrogen Ion; Isoheneicosanoyl-CoA; LPA(8:0/0:0); NAD; NADH; Octanoyl-CoA; PA(8:0/a-13:0); Phosphate; TG(8:0/a-13:0/i-21:0); Water

Reactions and transport
1. NADH + Dihydroxyacetone phosphate + Hydrogen Ion => NAD + Glycerol 3-phosphate; enzyme: Glycerol-3-phosphate dehydrogenase [NAD(+)], cytoplasmic (GPD1)
2. Octanoyl-CoA + Glycerol 3-phosphate => Coenzyme A + LPA(8:0/0:0); enzyme: Glycerol-3-phosphate acyltransferase 1, mitochondrial (GPAM)
3. LPA(8:0/0:0) + Anteisotridecanoyl-CoA => Coenzyme A + PA(8:0/a-13:0); enzyme: 1-acyl-sn-glycerol-3-phosphate acyltransferase alpha (AGPAT1)
4. Water + PA(8:0/a-13:0) => DG(8:0/a-13:0/0:0) + Phosphate; enzyme: Phosphatidate phosphatase LPIN1 (LPIN1)
5. Isoheneicosanoyl-CoA + DG(8:0/a-13:0/0:0) => Coenzyme A + TG(8:0/a-13:0/i-21:0); enzyme: Diacylglycerol O-acyltransferase 1 (DGAT1)

Linked pathways
Glycolysis via Dihydroxyacetone phosphate

References
PMID 18238778, PMID 21873652, PMID 16214399, PMID 8944226, PMID 24549054, PMID 7772607, PMID 14702039, PMID 17974005

Pathway: De Novo Triacylglycerol Biosynthesis TG(8:0/a-13:0/i-21:0) (SMP0037398, PW038301)